M_Bacteroides_thetaiotaomicron_VPI_5482 (IdunBurgos/SteadierCom-Case-Studies): Arginine and proline metabolism
Organism: Bacteroides thetaiotaomicron
27 reactions and 28 genes.
The model file names no subsystems; reactions are grouped by the subsystem or pathway that their identifiers have in BiGG, VMH, KEGG or MetaCyc, so a group may be only a fragment of its pathway.

reaction | equation | compartment | EC | gene rule | PMID
ACOTA: acetylornithine transaminase | N(2)-acetyl-L-ornithine + 2-Oxoglutarate <=> 2-acetamido-5-oxopentanoate + L-glutamate | cytoplasm | 2.6.1.11 | 226186.12.3821.peg | -
AGPR: N-acetyl-g-glutamyl-phosphate reductase | 2-acetamido-5-oxopentanoate + Nicotinamide adenine dinucleotide phosphate + hydrogenphosphate <=> N-acetyl-L-gamma-glutamyl phosphate(3-) + proton + Nicotinamide adenine dinucleotide phosphate - reduced | cytoplasm | 1.2.1.38 | 226186.12.3463.peg | -
ACGS: N-acetylglutamate synthase | Acetyl-CoA + L-glutamate => N-acetyl-L-glutamate(2-) + Coenzyme A + proton | cytoplasm | 2.3.1.1 | 226186.12.3823_3.peg | -
ACGK: acetylglutamate kinase | N-acetyl-L-glutamate(2-) + ATP => N-acetyl-L-gamma-glutamyl phosphate(3-) + ADP | cytoplasm | 2.7.2.8 | 6666666.58896.peg.3628 | -
GLU5K: glutamate 5-kinase | ATP + L-glutamate => ADP + L-Glutamate 5-phosphate | cytoplasm | 2.7.2.11 | 226186.12.3780.peg | -
ADMDCr: Adenosylmethionine Decarboxylase | S-Adenosyl-L-methionine + proton <=> S-Adenosylmethioninamine + Carbon dioxide | cytoplasm | 4.1.1.50 | - | -
AMID: amidase | 4-Guanidinobutanamide + Water => 4-Guanidinobutanoate + Ammonium | cytoplasm | 3.5.1.4 | 6666666.58896.peg.920 | -
CBPS: Carbamoyl-Phosphate Synthase (Glutamine-Hydrolysing) | 2 ATP + L-glutamine + Water + Bicarbonate => 2 ADP + Carbamoyl phosphate + L-glutamate + 2 proton + hydrogenphosphate | cytoplasm | 6.3.5.5 | 226186.12.3929_1.peg or 226186.12.556_4.peg or 226186.12.557_1.peg | -
ACOCT: N-acetylornithine carbamoyltransferase | N(2)-acetyl-L-ornithine + Carbamoyl phosphate => N-Acetyl-L-citrulline + hydrogenphosphate | cytoplasm | 2.1.3.9 | 6666666.58896.peg.3964 | -
OCBT: ornithine carbamoyltransferase | Carbamoyl phosphate + Ornithine <=> L-citrulline + proton + hydrogenphosphate | cytoplasm | 2.1.3.3 | 226186.12.3778_22.peg | -
ARGSS: Argininosuccinate Synthase | L-aspartate + ATP + L-citrulline => AMP + N(omega)-(L-Arginino)succinate + proton + Diphosphate | cytoplasm | 6.3.4.5 | 226186.12.3822_23.peg | -
ARGSL: Argininosuccinate Lyase | N(omega)-(L-Arginino)succinate <=> L-arginine + Fumarate | cytoplasm | 4.3.2.1 | 226186.12.3794_26.peg or 226186.12.3933_25.peg | -
ARGDC: arginine decarboxylase | L-arginine + proton => agmatinium(2+) + Carbon dioxide | cytoplasm | 4.1.1.19 | 6666666.58896.peg.3627 | -
AGMD: Agmantine deiminase | agmatinium(2+) + Water => N-Carbamoylputrescine + Ammonium | cytoplasm | 3.5.3.12 | 6666666.58896.peg.921 | -
NCPTRCA: N-Carbamoylputrescine amidase | Water + 2 proton + N-Carbamoylputrescine => Carbon dioxide + Ammonium + Putrescine | cytoplasm | 3.5.1.53 | 6666666.58896.peg.920 | -
EHGLAT: L-Erythro-4-Hydroxyglutamate:2-Oxoglutarate Aminotransferase | 2-Oxoglutarate + erythro-4-hydroxy-L-glutamate(1-) => 4-hydroxy-2-oxoglutarate(2-) + L-glutamate | cytoplasm | 2.6.1.1 | 6666666.58896.peg.1134 or 6666666.58896.peg.4192 or 6666666.58896.peg.1575 or 6666666.58896.peg.2582 or 6666666.58896.peg.701 or 6666666.58896.peg.3967 or 6666666.58896.peg.3607 | -
G5SADs: L-Glutamate 5-Semialdehyde Dehydratase (Spontaneous) | L-Glutamate 5-semialdehyde => 1-Pyrroline-5-carboxylate + Water + proton | cytoplasm | - | - | -
P5CD: 1-pyrroline-5-carboxylate dehydrogenase | 1-Pyrroline-5-carboxylate + 2 Water + Nicotinamide adenine dinucleotide => L-glutamate + proton + Nicotinamide adenine dinucleotide - reduced | cytoplasm | 1.5.1.12 | 6666666.58896.peg.3329 | -
P5CRyr: L-ProlineNADP+ 5-oxidoreductase | Nicotinamide adenine dinucleotide phosphate + L-proline <=> 1-Pyrroline-5-carboxylate + 2 proton + Nicotinamide adenine dinucleotide phosphate - reduced | cytoplasm | 1.5.1.2 | 6666666.58896.peg.2034 or 6666666.58896.peg.4007 | -
MTAN: methylthioadenosine nucleosidase | 5-Methylthioadenosine + Water => 5-Methylthio-D-ribose + Adenine | cytoplasm | 3.2.2.16 | 6666666.58896.peg.4744 and 6666666.58896.peg.4744 | -
PRO1x: L-ProlineNAD+ 5-Oxidoreductase | Nicotinamide adenine dinucleotide + L-proline => 1-Pyrroline-5-carboxylate + 2 proton + Nicotinamide adenine dinucleotide - reduced | cytoplasm | 1.5.1.2, 1.5.99.8 | 6666666.58896.peg.2034 or 6666666.58896.peg.4007 | -
PROD2: Proline Dehydrogenase | Flavin adenine dinucleotide oxidized + L-proline => 1-Pyrroline-5-carboxylate + Flavin adenine dinucleotide reduced + proton | cytoplasm | 1.5.-.-, 1.5.99.8 | 6666666.58896.peg.3329 | -
PROD3: Proline dehydrogenase (trans-4-Hydroxy-L-proline) | trans-4-hydroxy-L-proline + Flavin adenine dinucleotide oxidized <=> L-1-Pyrroline-3-hydroxy-5-carboxylate + Flavin adenine dinucleotide reduced + proton | cytoplasm | 1.5.99.8 | 6666666.58896.peg.3329 | -
SPMDAT1: Spermidine acetyltransferase | Acetyl-CoA + Spermidine => N(1)-acetylspermidinium(2+) + Coenzyme A + proton | cytoplasm | 2.3.1.57 | 6666666.58896.peg.1136 | -
SPMDAT2: Spermidine acetyltransferase (N8) | Acetyl-CoA + Spermidine => Coenzyme A + proton + N(8)-acetylspermidinium(2+) | cytoplasm | 2.3.1.57, 2.6.1.29 | 6666666.58896.peg.1136 | -
SUCCITRDSs: N-succinyl-L-citrulline desuccinylase (spontaneous) | Water + N-succinyl-L-citrulline => L-citrulline + proton + Succinate | cytoplasm | - | - | -
HYPSUCORNS: putative succinylornthine synthesis (hypothetical reaction) | Ornithine + Succinate => Water + N2-Succinyl-L-ornithine | cytoplasm | - | - | -